Pathway: O-Antigen nucleotide sugar biosynthesis - Mycobacterium tuberculosis CDC1551
KEGG pathway mtc00541
Organism: Mycobacterium tuberculosis CDC1551 (Prokaryotes > Bacteria > Actinomycetota > Mycobacterium)
Genes are placed on KEGG's reference pathway by orthology. The organism may not use every step.
Class: Metabolism > Glycan biosynthesis and metabolism

## dTDP-L-Rha biosynthesis, Glc-1P => dTDP-L-Rha (module M00793, complete in this genome)
(1) D-Glucose 1-phosphate => dTDP-glucose. dTTP + D-Glucose 1-phosphate <=> Diphosphate + dTDP-glucose (R02328, EC 2.7.7.24). Catalysed by glucose-1-phosphate thymidylyltransferase: rfbA (MT0348).
(2) dTDP-glucose => dTDP-4-oxo-6-deoxy-D-glucose. dTDP-glucose <=> dTDP-4-oxo-6-deoxy-D-glucose + H2O (R06513, EC 4.2.1.46). Catalysed by dTDP-glucose 4,6-dehydratase: rfbB (MT3570).
(3) dTDP-4-oxo-6-deoxy-D-glucose <=> dTDP-4-dehydro-beta-L-rhamnose (R06514, EC 5.1.3.13). Catalysed by dTDP-4-dehydrorhamnose 3,5-epimerase: strM (MT3571).
(4) dTDP-4-dehydro-beta-L-rhamnose => dTDP-L-rhamnose. dTDP-L-rhamnose + NADP+ <=> dTDP-4-dehydro-beta-L-rhamnose + NADPH + H+ (R02777, EC 1.1.1.133). Catalysed by dTDP-4-dehydrorhamnose reductase: strL (MT3366).

## GDP-D-Rha biosynthesis, GDP-Man => GDP-D-Rha (module M01018, complete in this genome)
(1) GDP-mannose => GDP-4-dehydro-6-deoxy-D-mannose. GDP-mannose <=> GDP-4-dehydro-6-deoxy-D-mannose + H2O (R00888, EC 4.2.1.47). Catalysed by GDPmannose 4,6-dehydratase: gmd (MT1561).
(2) GDP-4-dehydro-6-deoxy-D-mannose => GDP-6-deoxy-D-mannose. GDP-6-deoxy-D-mannose + NAD+ <=> GDP-4-dehydro-6-deoxy-D-mannose + NADH + H+ (R03397, EC 1.1.1.281). Catalysed by GDP-4-dehydro-6-deoxy-D-mannose reductase: MT0121. Alternatively: GDP-6-deoxy-D-mannose + NADP+ <=> GDP-4-dehydro-6-deoxy-D-mannose + NADPH + H+ (R03399, EC 1.1.1.281). Catalysed by GDP-4-dehydro-6-deoxy-D-mannose reductase: MT0121.

## GDP-DDmanHep biosynthesis, sedoheptulose-7P => GDP-DDmanHep (module M01028, partly present)
(1) Sedoheptulose 7-phosphate <=> D-glycero-alpha-D-manno-Heptose 7-phosphate (R09769, EC 5.3.1.28). Catalysed by D-sedoheptulose 7-phosphate isomerase: gmhA (MT0122).
(2) D-glycero-alpha-D-manno-Heptose 7-phosphate => D-glycero-alpha-D-manno-Heptose 1,7-bisphosphate. D-glycero-alpha-D-manno-Heptose 7-phosphate + ATP <=> D-glycero-alpha-D-manno-Heptose 1,7-bisphosphate + ADP (R09770, EC 2.7.1.168). Catalysed by D-glycero-alpha-D-manno-heptose-7-phosphate kinase: MT0123.
(3) D-glycero-alpha-D-manno-Heptose 1,7-bisphosphate => D-glycero-alpha-D-manno-Heptose 1-phosphate. D-glycero-alpha-D-manno-Heptose 1,7-bisphosphate + H2O <=> D-glycero-alpha-D-manno-Heptose 1-phosphate + Orthophosphate (R09771, EC 3.1.3.83). Catalysed by D-glycero-D-manno-heptose 1,7-bisphosphate phosphatase: gmhA.
(4) D-glycero-alpha-D-manno-Heptose 1-phosphate => GDP-D-glycero-alpha-D-manno-heptose. Reaction R09772. No gene is listed for this step.

## Further reactions
* UDP-glucose => UDP-glucuronate. UDP-glucose + H2O + 2 NAD+ <=> UDP-glucuronate + 2 NADH + 2 H+ (R00286, EC 1.1.1.22). Catalysed by UDPglucose 6-dehydrogenase: ugdA (MT0337).
* Sedoheptulose 7-phosphate <=> D-glycero-beta-D-manno-Heptose 7-phosphate (R05645, EC 5.3.1.28). Catalysed by D-sedoheptulose 7-phosphate isomerase: gmhA.
* D-glycero-beta-D-manno-Heptose 1,7-bisphosphate => D-glycero-beta-D-manno-Heptose 1-phosphate. D-glycero-beta-D-manno-Heptose 1,7-bisphosphate + H2O <=> D-glycero-beta-D-manno-Heptose 1-phosphate + Orthophosphate (R05647, EC 3.1.3.82). Catalysed by D-glycero-D-manno-heptose 1,7-bisphosphate phosphatase: gmhA.
* GDP-4-dehydro-6-deoxy-D-mannose => GDP-L-fucose. GDP-L-fucose + NADP+ <=> GDP-4-dehydro-6-deoxy-D-mannose + NADPH + H+ (R05692, EC 1.1.1.271). Catalysed by GDP-L-fucose synthase: wcaG (MT1562).
* D-Mannose 1-phosphate <=> GDP-mannose. GTP + D-Mannose 1-phosphate <=> Diphosphate + GDP-mannose (R00885, EC 2.7.7.13). Catalysed by mannose-1-phosphate guanylyltransferase: mpg1 (MT3364).
* D-Glucose 1-phosphate <=> UDP-glucose. UTP + D-Glucose 1-phosphate <=> Diphosphate + UDP-glucose (R00289, EC 2.7.7.9). Catalysed by UTP--glucose-1-phosphate uridylyltransferase: galU (MT1022).
* N-Acetyl-alpha-D-glucosamine 1-phosphate => UDP-N-acetyl-alpha-D-glucosamine. UTP + N-Acetyl-alpha-D-glucosamine 1-phosphate <=> Diphosphate + UDP-N-acetyl-alpha-D-glucosamine (R00416, EC 2.7.7.23). Catalysed by bifunctional UDP-N-acetylglucosamine pyrophosphorylase / glucosamine-1-phosphate N-acetyltransferase: glmU (MT1046).

## Modules complete in this genome
* dTDP-L-Rha biosynthesis, Glc-1P => dTDP-L-Rha (M00793)
* GDP-L-Fuc biosynthesis, GDP-Man => GDP-L-Fuc (M01016)
* GDP-D-Rha biosynthesis, GDP-Man => GDP-D-Rha (M01018)
